Glycerophospholipid metabolism in Staphylococcus aureus subsp aureus 21266 (part 2 of 2)
Subsystem of AGORA2 Staphylococcus aureus subsp aureus 21266, a genome-scale metabolic model of Staphylococcus aureus subsp aureus 21266, version 2.01. It holds 162 reactions and 22 genes.

- CDP-1,2-diisotetradecanoylglycerol (12-methyl-tridecanoyl, iso-C14) + Glycerol 3-phosphate -> CMP + H+ + Phosphatidylglycerophosphate (12-methyltridecanoyl, iso-C14) in the cytosol. isotetradecanoyl-CDPdiacylglycerolsn-glycerol-3-phosphate 3-phosphatidyltransferase (EC 2.7.8.5), encoded by SA21266_RS10395.
- Glycerol 3-phosphate + H+ + fa3coa,Iso-C15:0 CoA Isopentadecanoyl-CoA -> 1-isopentadecanoyl-sn-glycerol 3-phosphate (13-methyl-tetradecanoyl, iso-C15) + CoA in the cytosol. isopentadecanoyl-glycerol-3-phosphate O-acyltransferase (EC 2.3.1.15), encoded by SA21266_RS18055 and SA21266_RS09985.
- 1-isopentadecanoyl-sn-glycerol 3-phosphate (13-methyl-tetradecanoyl, iso-C15) + fa3coa,Iso-C15:0 CoA Isopentadecanoyl-CoA -> CoA + H+ + 1,2-diisopentadecanoyl-sn-glycerol 3-phosphate (13-methyl-tetradecanoyl, iso-C15) in the cytosol. isopentadecanoyl-1-acylglycerol-3-phosphate O-acyltransferase (EC 2.3.1.51), encoded by SA21266_RS08615.
- CTP + H+ + 1,2-diisopentadecanoyl-sn-glycerol 3-phosphate (13-methyl-tetradecanoyl, iso-C15) -> CDP-1,2-diisopentadecanoylglycerol (13-methyl-tetradecanoyl, iso-C15) + Diphosphate in the cytosol. isopentadecanoyl-phosphatidate cytidylyltransferase (EC 2.7.7.41), encoded by SA21266_RS10505.
- CDP-1,2-diisopentadecanoylglycerol (13-methyl-tetradecanoyl, iso-C15) + Glycerol 3-phosphate -> CMP + H+ + Phosphatidylglycerophosphate (13-methyltetradecanoyl, iso-C15) in the cytosol. isopentadecanoyl-CDPdiacylglycerolsn-glycerol-3-phosphate 3-phosphatidyltransferase (EC 2.7.8.5), encoded by SA21266_RS10395.
- Glycerol 3-phosphate + H+ + fa6coa,Iso-C16:0 CoA Isohexadecanoyl-CoA -> 1-isohexadecanoyl-sn-glycerol 3-phosphate (14-methyl-pentadecanoyl, iso-C16) + CoA in the cytosol. isohexadecanoyl-glycerol-3-phosphate O-acyltransferase (EC 2.3.1.15), encoded by SA21266_RS09985 and SA21266_RS18055.
- 1-isohexadecanoyl-sn-glycerol 3-phosphate (14-methyl-pentadecanoyl, iso-C16) + fa6coa,Iso-C16:0 CoA Isohexadecanoyl-CoA -> CoA + H+ + 1,2-diisohexadecanoyl-sn-glycerol 3-phosphate (14-methyl-pentadecanoyl, iso-C16) in the cytosol. isohexadecanoyl-1-acylglycerol-3-phosphate O-acyltransferase (EC 2.3.1.51), encoded by SA21266_RS08615.
- CTP + H+ + 1,2-diisohexadecanoyl-sn-glycerol 3-phosphate (14-methyl-pentadecanoyl, iso-C16) -> CDP-1,2-diisohexadecanoylglycerol (14-methyl-pentadecanoyl, iso-C16) + Diphosphate in the cytosol. isohexadecanoyl-phosphatidate cytidylyltransferase (EC 2.7.7.41), encoded by SA21266_RS10505.
- CDP-1,2-diisohexadecanoylglycerol (14-methyl-pentadecanoyl, iso-C16) + Glycerol 3-phosphate -> CMP + H+ + Phosphatidylglycerophosphate (14-methylpentadecanoyl, iso-C16) in the cytosol. isohexadecanoyl-CDPdiacylglycerolsn-glycerol-3-phosphate 3-phosphatidyltransferase (EC 2.7.8.5), encoded by SA21266_RS10395.
- Glycerol 3-phosphate + fa11coa, Iso-C17:0 CoA Isoheptadecanoyl-CoA -> 1-isoheptadecanoyl-sn-glycerol 3-phosphate (15-methyl-hexadecanoyl, iso-C17) + CoA in the cytosol. isoheptadecanoyl-glycerol-3-phosphate O-acyltransferase (EC 2.3.1.15), encoded by SA21266_RS09985 and SA21266_RS18055.
- 1-isoheptadecanoyl-sn-glycerol 3-phosphate (15-methyl-hexadecanoyl, iso-C17) + fa11coa, Iso-C17:0 CoA Isoheptadecanoyl-CoA -> CoA + 1,2-diisoheptadecanoyl-sn-glycerol 3-phosphate (15-methyl-hexadecanoyl, iso-C17) in the cytosol. isoheptadecanoyl-1-acylglycerol-3-phosphate O-acyltransferase (EC 2.3.1.51), encoded by SA21266_RS08615.
- CTP + H+ + 1,2-diisoheptadecanoyl-sn-glycerol 3-phosphate (15-methyl-hexadecanoyl, iso-C17) -> CDP-1,2-diisoheptadecanoylglycerol (15-methyl-hexadecanoyl, iso-C17) + Diphosphate in the cytosol. isoheptadecanoyl-phosphatidate cytidylyltransferase (EC 2.7.7.41), encoded by SA21266_RS10505.
- CDP-1,2-diisoheptadecanoylglycerol (15-methyl-hexadecanoyl, iso-C17) + Glycerol 3-phosphate -> CMP + H+ + Phosphatidylglycerophosphate (15-methyl-hexadecanoyl, iso-C17) in the cytosol. isoheptadecanoyl-CDPdiacylglycerolsn-glycerol-3-phosphate 3-phosphatidyltransferase (EC 2.7.8.5), encoded by SA21266_RS10395.
- H2O + Phosphatidylglycerophosphate (15-methyl-hexadecanoyl, iso-C17) -> Phosphatidylglycerol (15-methyl-hexadecanoyl, iso-C17) + phosphate in the cytosol. isoheptadecanoyl-Phosphatidylglycerophosphate phosphohydrolase (EC 3.1.3.27), no gene assigned.
- CDP-1,2-diisoheptadecanoylglycerol (15-methyl-hexadecanoyl, iso-C17) + L-serine -> CMP + H+ + Phosphatidylserine (15-methyl-hexadecanoyl, iso-C17) in the cytosol. isoheptadecanoyl-CDPdiacylglycerol-serine O-phosphatidyltransferase (EC 2.7.8.8), no gene assigned.
- H+ + Phosphatidylserine (15-methyl-hexadecanoyl, iso-C17) -> CO2 + Phosphatidylethanolamine (15-methyl-hexadecanoyl, iso-C17) in the cytosol. isoheptadecanoyl-phosphatidylserine decarboxylase (EC 4.1.1.65), no gene assigned.
- H2O + 1,2-diisoheptadecanoyl-sn-glycerol 3-phosphate (15-methyl-hexadecanoyl, iso-C17) -> 1,2-Diisoheptadecanoyl-sn-glycerol + phosphate in the cytosol. isoheptadecanoyl-phosphatidic acid phosphatase (EC 3.1.3.4), no gene assigned.
- 1,2-Diisoheptadecanoyl-sn-glycerol + ATP -> ADP + H+ + 1,2-diisoheptadecanoyl-sn-glycerol 3-phosphate (15-methyl-hexadecanoyl, iso-C17) in the cytosol. isoheptadecanoyl-Diacylglycerol kinase (EC 2.7.1.107), encoded by SA21266_RS07840.
- CTP + Glycerol 3-phosphate + H+ -> CDPglycerol + Diphosphate in the cytosol. glycerol-3-phosphate cytidylyltransferase (EC 2.7.7.39), encoded by SA21266_RS04710.
- Glycerol 3-phosphate + NAD+ <-> Dihydroxyacetone phosphate + H+ + NADH in the cytosol. Glycerol-3-Phosphate Dehydrogenase (NAD) (EC 1.1.1.94), encoded by SA21266_RS09360.
- Dihydroxyacetone phosphate + H2O -> glycerone + phosphate in the cytosol. Alkaline Phosphatase (EC 3.1.3.1), encoded by SA21266_RS05675.
- Glycerol 3-phosphate + NADP+ -> Dihydroxyacetone phosphate + H+ + NADPH in the cytosol. glycerol-3-phosphate dehydrogenase (NADP) (EC 1.1.1.94), encoded by SA21266_RS09360.
- Glycerol 3-phosphate + Ubiquinone-8 -> Dihydroxyacetone phosphate + Ubiquinol-8 in the cytosol. glycerol-3-phosphate dehydrogenase (ubiquinone-8) (EC 1.1.99.5), encoded by SA21266_RS10310.
- Glycerol 3-phosphate + Menaquinone 8 -> Dihydroxyacetone phosphate + Menaquinol 8 in the cytosol. glycerol-3-phosphate dehydrogenase (menaquinone-8) (EC 1.1.99.5), encoded by SA21266_RS10310.
- 2-Demethylmenaquinone 8 + Glycerol 3-phosphate -> 2-Demethylmenaquinol 8 + Dihydroxyacetone phosphate in the cytosol. glycerol-3-phosphate dehydrogenase (demethylmenaquinone-8) (EC 1.1.99.5), encoded by SA21266_RS10310.
- FAD + Glycerol 3-phosphate -> Dihydroxyacetone phosphate + FADH2 in the cytosol. glycerol 3 phosphate dehydrogenase FAD irreversible, encoded by SA21266_RS10310.
- CDP-1,2-dioctadecanoylglycerol + L-serine -> CMP + H+ + phosphatidylserine (dioctadecanoyl, n-C18:0) in the cytosol. Phosphatidylserine syntase (n-C18:0) (EC 2.7.8.8), no gene assigned.
- H+ + phosphatidylserine (dioctadecanoyl, n-C18:0) -> CO2 + phosphatidylethanolamine (dioctadecanoyl, n-C18:0) in the cytosol. Phosphatidylserine decarboxylase (n-C18:0) (EC 4.1.1.65), no gene assigned.
- 1,2-Dianteisopentadecanoyl-sn-glycerol + UDPglucose <-> H+ + Monoglucosyl-1,2 dianteisopentadecanoylglycerol + UDP in the cytosol. anteisopentadecanoyl-UDP-glucosyltransferase (monoglucosyl), encoded by SA21266_RS11775.
- Monoglucosyl-1,2 dianteisopentadecanoylglycerol + UDPglucose <-> Diglucosyl-1,2 dianteisopentadecanoylglycerol + H+ + UDP in the cytosol. anteisopentadecanoyl-UDP-glucosyltransferase (diglucosyl), encoded by SA21266_RS11775.
- Acetyl-CoA + H2O + 2,3,4,5-Tetrahydrodipicolinate <-> N Acetyl L 2 amino 6 oxopimelate + CoA in the cytosol. apolipoprotein N acyl transferase (EC 2.3.1.-), encoded by 904747.3.1516.peg.
- ATP + CoA + Pimelate -> AMP + Pimeloyl-CoA + Diphosphate in the cytosol. 6-carboxyhexanoate-CoA ligase (EC 6.2.1.14), no gene assigned.
- 1,2-Diacyl-sn-glycerol (didodecanoyl, n-C12:0) + ATP -> ADP + H+ + 1,2-didodecanoyl-sn-glycerol 3-phosphate in the cytosol. diacylglycerol kinase (n-C12:0) (EC 2.7.1.107), encoded by SA21266_RS07840.
- 1,2-Diacyl-sn-glycerol (ditetradecanoyl, n-C14:0) + ATP -> ADP + H+ + 1,2-ditetradecanoyl-sn-glycerol 3-phosphate in the cytosol. diacylglycerol kinase (n-C14:0) (EC 2.7.1.107), encoded by SA21266_RS07840.
- 1,2-Diacyl-sn-glycerol (ditetradec-7-enoyl, n-C14:1) + ATP -> ADP + H+ + 1,2-ditetradec-7-enoyl-sn-glycerol 3-phosphate in the cytosol. diacylglycerol kinase (n-C14:1) (EC 2.7.1.107), encoded by SA21266_RS07840.
- 1,2-Diacyl-sn-glycerol (dihexadecanoyl, n-C16:0) + ATP -> ADP + H+ + 1,2-dihexadecanoyl-sn-glycerol 3-phosphate in the cytosol. diacylglycerol kinase (n-C16:0) (EC 2.7.1.107), encoded by SA21266_RS07840.
- 1,2-Diacyl-sn-glycerol (dihexadec-9-enoyl, n-C16:1) + ATP -> ADP + H+ + 1,2-dihexadec-9-enoyl-sn-glycerol 3-phosphate in the cytosol. diacylglycerol kinase (n-C16:1) (EC 2.7.1.107), encoded by SA21266_RS07840.
- 1,2-Diacyl-sn-glycerol (dioctadec-11-enoyl, n-C18:1) + ATP -> ADP + H+ + 1,2-dioctadec-11-enoyl-sn-glycerol 3-phosphate in the cytosol. diacylglycerol kinase (n-C18:1) (EC 2.7.1.107), encoded by SA21266_RS07840.
- sn-Glycero-3-phosphocholine + H2O -> Choline + Glycerol 3-phosphate + H+ in the cytosol. Glycerophosphodiester Phosphodiesterase (Glycerophosphocholine) (EC 3.1.4.2, 3.1.4.46), encoded by SA21266_RS11230 or (SA21266_RS16740 or SA21266_RS12055 or SA21266_RS08580).
- 1,2-Dianteisopentadecanoyl-sn-glycerol + ATP -> ADP + H+ + 1,2-dianteisopentadecanoyl-sn-glycerol 3-phosphate (12-methyl-tetradecanoyl, anteiso-C15) in the cytosol. anteisopentadecanoyl-Diacylglycerol kinase (EC 2.7.1.107), encoded by SA21266_RS07840.
- 1,2-Diisohexadecanoyl-sn-glycerol + ATP -> ADP + H+ + 1,2-diisohexadecanoyl-sn-glycerol 3-phosphate (14-methyl-pentadecanoyl, iso-C16) in the cytosol. isohexadecanoyl-Diacylglycerol kinase (EC 2.7.1.107), encoded by SA21266_RS07840.
- 1,2-Diisopentadecanoyl-sn-glycerol + ATP -> ADP + H+ + 1,2-diisopentadecanoyl-sn-glycerol 3-phosphate (13-methyl-tetradecanoyl, iso-C15) in the cytosol. isopentadecanoyl-Diacylglycerol kinase (EC 2.7.1.107), encoded by SA21266_RS07840.
- 1,2-Diisotetradecanoyl-sn-glycerol + ATP -> ADP + H+ + 1,2-diisotetradecanoyl-sn-glycerol 3-phosphate (12-methyl-tridecanoyl, iso-C14) in the cytosol. isotetradecanoyl-Diacylglycerol kinase (EC 2.7.1.107), encoded by SA21266_RS07840.
- 1-Acyl-sn-glycero-3-phosphoethanolamine (n-C12:0) + H2O -> laurate + sn-Glycero-3-phosphoethanolamine + H+ in the cytosol. Lysophospholipase L1 (2-acylglycerophosphoethanolamine, n-C12:0) (EC 3.1.1.5), encoded by SA21266_RS08825 or SA21266_RS10305.
- sn-Glycero-3-phosphoethanolamine + H2O -> Ethanolamine + Glycerol 3-phosphate + H+ in the cytosol. Glycerophosphodiester phosphodiesterase (Glycerophosphoethanolamine) (EC 3.1.4.46), encoded by SA21266_RS11230 or (SA21266_RS08580 or SA21266_RS16740 or SA21266_RS12055).
- 1-Acyl-sn-glycero-3-phosphoethanolamine (n-C14:0) + H2O -> sn-Glycero-3-phosphoethanolamine + H+ + tetradecanoate (n-C14:0) in the cytosol. Lysophospholipase L1 (2-acylglycerophosphoethanolamine, n-C14:0) (EC 3.1.1.5), encoded by SA21266_RS08825 or SA21266_RS10305.
- 1-Acyl-sn-glycero-3-phosphoethanolamine (n-C14:1) + H2O -> sn-Glycero-3-phosphoethanolamine + H+ + tetradecenoate (n-C14:1) in the cytosol. Lysophospholipase L1 (2-acylglycerophosphoethanolamine, n-C14:1) (EC 3.1.1.5), encoded by SA21266_RS10305 or SA21266_RS08825.
- 1-Acyl-sn-glycero-3-phosphoethanolamine (n-C16:0) + H2O -> sn-Glycero-3-phosphoethanolamine + H+ + Hexadecanoate (n-C16:0) in the cytosol. Lysophospholipase L1 (2-acylglycerophosphoethanolamine, n-C16:0) (EC 3.1.1.5), encoded by SA21266_RS10305 or SA21266_RS08825.
- 1-Acyl-sn-glycero-3-phosphoethanolamine (n-C16:1) + H2O -> sn-Glycero-3-phosphoethanolamine + H+ + Hexadecenoate (n-C16:1) in the cytosol. Lysophospholipase L1 (2-acylglycerophosphoethanolamine, n-C16:1) (EC 3.1.1.5), encoded by SA21266_RS08825 or SA21266_RS10305.
- 1-Acyl-sn-glycero-3-phosphoethanolamine (n-C18:0) + H2O -> sn-Glycero-3-phosphoethanolamine + H+ + octadecanoate (n-C18:0) in the cytosol. Lysophospholipase L1 (2-acylglycerophosphoethanolamine, n-C18:0) (EC 3.1.1.5), encoded by SA21266_RS08825 or SA21266_RS10305.
- 1-Acyl-sn-glycero-3-phosphoethanolamine (n-C18:1) + H2O -> sn-Glycero-3-phosphoethanolamine + H+ + octadecenoate (n-C18:1) in the cytosol. Lysophospholipase L1 (2-acylglycerophosphoethanolamine, n-C18:1) (EC 3.1.1.5), encoded by SA21266_RS08825 or SA21266_RS10305.
- 1-Acyl-sn-glycero-3-phosphoglycerol (n-C12:0) + H2O -> laurate + Glycerophosphoglycerol + H+ in the cytosol. Lysophospholipase L1 (2-acylglycerophosphoglycerol, n-C12:0) (EC 3.1.1.5), encoded by SA21266_RS08825 or SA21266_RS10305.
- Glycerophosphoglycerol + H2O -> Glycerol 3-phosphate + Glycerol + H+ in the cytosol. Glycerophosphodiester phosphodiesterase (Glycerophosphoglycerol) (EC 3.1.4.46), encoded by SA21266_RS11230 or (SA21266_RS16740 or SA21266_RS12055 or SA21266_RS08580).
- 1-Acyl-sn-glycero-3-phosphoglycerol (n-C14:0) + H2O -> Glycerophosphoglycerol + H+ + tetradecanoate (n-C14:0) in the cytosol. Lysophospholipase L1 (2-acylglycerophosphoglycerol, n-C14:0) (EC 3.1.1.5), encoded by SA21266_RS08825 or SA21266_RS10305.
- 1-Acyl-sn-glycero-3-phosphoglycerol (n-C14:1) + H2O -> Glycerophosphoglycerol + H+ + tetradecenoate (n-C14:1) in the cytosol. Lysophospholipase L1 (2-acylglycerophosphoglycerol, n-C14:1) (EC 3.1.1.5), encoded by SA21266_RS08825 or SA21266_RS10305.
- 1-Acyl-sn-glycero-3-phosphoglycerol (n-C16:0) + H2O -> Glycerophosphoglycerol + H+ + Hexadecanoate (n-C16:0) in the cytosol. Lysophospholipase L1 (2-acylglycerophosphoglycerol, n-C16:0) (EC 3.1.1.5), encoded by SA21266_RS10305 or SA21266_RS08825.
- 1-Acyl-sn-glycero-3-phosphoglycerol (n-C16:1) + H2O -> Glycerophosphoglycerol + H+ + Hexadecenoate (n-C16:1) in the cytosol. Lysophospholipase L1 (2-acylglycerophosphoglycerol, n-C16:1) (EC 3.1.1.5), encoded by SA21266_RS08825 or SA21266_RS10305.
- 1-Acyl-sn-glycero-3-phosphoglycerol (n-C18:0) + H2O -> Glycerophosphoglycerol + H+ + octadecanoate (n-C18:0) in the cytosol. Lysophospholipase L1 (2-acylglycerophosphoglycerol, n-C18:0) (EC 3.1.1.5), encoded by SA21266_RS10305 or SA21266_RS08825.
- 1-Acyl-sn-glycero-3-phosphoglycerol (n-C18:1) + H2O -> Glycerophosphoglycerol + H+ + octadecenoate (n-C18:1) in the cytosol. Lysophospholipase L1 (2-acylglycerophosphoglycerol, n-C18:1) (EC 3.1.1.5), encoded by SA21266_RS08825 or SA21266_RS10305.
- 2-dodecanoyl-sn-glycerol 3-phosphate + H2O -> laurate + Glycerol 3-phosphate + 2 H+ in the cytosol. Lysophospholipase L2 (2-acylglycerophosphotidate, n-C12:0) (EC 3.1.1.5), encoded by SA21266_RS08825 or SA21266_RS10305.
- 2-tetradecanoyl-sn-glycerol 3-phosphate + H2O -> Glycerol 3-phosphate + 2 H+ + tetradecanoate (n-C14:0) in the cytosol. Lysophospholipase L2 (2-acylglycerophosphotidate, n-C14:0) (EC 3.1.1.5), encoded by SA21266_RS10305 or SA21266_RS08825.
- 2-tetradec-7-enoyl-sn-glycerol 3-phosphate + H2O -> Glycerol 3-phosphate + 2 H+ + tetradecenoate (n-C14:1) in the cytosol. Lysophospholipase L2 (2-acylglycerophosphotidate, n-C14:1) (EC 3.1.1.5), encoded by SA21266_RS08825 or SA21266_RS10305.
- 2-hexadecanoyl-sn-glycerol 3-phosphate + H2O -> Glycerol 3-phosphate + 2 H+ + Hexadecanoate (n-C16:0) in the cytosol. Lysophospholipase L2 (2-acylglycerophosphotidate, n-C16:0) (EC 3.1.1.5), encoded by SA21266_RS08825 or SA21266_RS10305.
- 2-hexadec-9-enoyl-sn-glycerol 3-phosphate + H2O -> Glycerol 3-phosphate + 2 H+ + Hexadecenoate (n-C16:1) in the cytosol. Lysophospholipase L2 (2-acylglycerophosphotidate, n-C16:1) (EC 3.1.1.5), encoded by SA21266_RS10305 or SA21266_RS08825.
- 2-octadecanoyl-sn-glycerol 3-phosphate + H2O -> Glycerol 3-phosphate + 2 H+ + octadecanoate (n-C18:0) in the cytosol. Lysophospholipase L2 (2-acylglycerophosphotidate, n-C18:0) (EC 3.1.1.5), encoded by SA21266_RS10305 or SA21266_RS08825.
- 2-octadec-11-enoyl-sn-glycerol 3-phosphate + H2O -> Glycerol 3-phosphate + 2 H+ + octadecenoate (n-C18:1) in the cytosol. Lysophospholipase L2 (2-acylglycerophosphotidate, n-C18:1) (EC 3.1.1.5), encoded by SA21266_RS10305 or SA21266_RS08825.
- 2-Acyl-sn-glycero-3-phosphoethanolamine (n-C12:0) + H2O -> laurate + sn-Glycero-3-phosphoethanolamine + H+ in the cytosol. Lysophospholipase L2 (2-acylglycerophosphoethanolamine, n-C12:0) (EC 3.1.1.5), encoded by SA21266_RS10305 or SA21266_RS08825.
- 2-Acyl-sn-glycero-3-phosphoethanolamine (n-C14:0) + H2O -> sn-Glycero-3-phosphoethanolamine + H+ + tetradecanoate (n-C14:0) in the cytosol. Lysophospholipase L2 (2-acylglycerophosphoethanolamine, n-C14:0) (EC 3.1.1.5), encoded by SA21266_RS10305 or SA21266_RS08825.
- 2-Acyl-sn-glycero-3-phosphoethanolamine (n-C14:1) + H2O -> sn-Glycero-3-phosphoethanolamine + H+ + tetradecenoate (n-C14:1) in the cytosol. Lysophospholipase L2 (2-acylglycerophosphoethanolamine, n-C14:1) (EC 3.1.1.5), encoded by SA21266_RS08825 or SA21266_RS10305.
- 2-Acyl-sn-glycero-3-phosphoethanolamine (n-C16:0) + H2O -> sn-Glycero-3-phosphoethanolamine + H+ + Hexadecanoate (n-C16:0) in the cytosol. Lysophospholipase L2 (2-acylglycerophosphoethanolamine, n-C16:0) (EC 3.1.1.5), encoded by SA21266_RS10305 or SA21266_RS08825.
- 2-Acyl-sn-glycero-3-phosphoethanolamine (n-C16:1) + H2O -> sn-Glycero-3-phosphoethanolamine + H+ + Hexadecenoate (n-C16:1) in the cytosol. Lysophospholipase L2 (2-acylglycerophosphoethanolamine, n-C16:1) (EC 3.1.1.5), encoded by SA21266_RS10305 or SA21266_RS08825.
- 2-Acyl-sn-glycero-3-phosphoethanolamine (n-C18:0) + H2O -> sn-Glycero-3-phosphoethanolamine + H+ + octadecanoate (n-C18:0) in the cytosol. Lysophospholipase L2 (2-acylglycerophosphoethanolamine, n-C18:0) (EC 3.1.1.5), encoded by SA21266_RS10305 or SA21266_RS08825.
- 2-Acyl-sn-glycero-3-phosphoethanolamine (n-C18:1) + H2O -> sn-Glycero-3-phosphoethanolamine + H+ + octadecenoate (n-C18:1) in the cytosol. Lysophospholipase L2 (2-acylglycerophosphoethanolamine, n-C18:1) (EC 3.1.1.5), encoded by SA21266_RS10305 or SA21266_RS08825.
- 2-Acyl-sn-glycero-3-phosphoglycerol (n-C12:0) + H2O -> laurate + Glycerophosphoglycerol + H+ in the cytosol. Lysophospholipase L2 (2-acylglycerophosphoglycerol, n-C12:0) (EC 3.1.1.5), encoded by SA21266_RS10305 or SA21266_RS08825.
- 2-Acyl-sn-glycero-3-phosphoglycerol (n-C14:0) + H2O -> Glycerophosphoglycerol + H+ + tetradecanoate (n-C14:0) in the cytosol. Lysophospholipase L2 (2-acylglycerophosphoglycerol, n-C14:0) (EC 3.1.1.5), encoded by SA21266_RS10305 or SA21266_RS08825.
- 2-Acyl-sn-glycero-3-phosphoglycerol (n-C14:1) + H2O -> Glycerophosphoglycerol + H+ + tetradecenoate (n-C14:1) in the cytosol. Lysophospholipase L2 (2-acylglycerophosphoglycerol, n-C14:1) (EC 3.1.1.5), encoded by SA21266_RS10305 or SA21266_RS08825.
- 2-Acyl-sn-glycero-3-phosphoglycerol (n-C16:0) + H2O -> Glycerophosphoglycerol + H+ + Hexadecanoate (n-C16:0) in the cytosol. Lysophospholipase L2 (2-acylglycerophosphoglycerol, n-C16:0) (EC 3.1.1.5), encoded by SA21266_RS08825 or SA21266_RS10305.
- 2-Acyl-sn-glycero-3-phosphoglycerol (n-C16:1) + H2O -> Glycerophosphoglycerol + H+ + Hexadecenoate (n-C16:1) in the cytosol. Lysophospholipase L2 (2-acylglycerophosphoglycerol, n-C16:1) (EC 3.1.1.5), encoded by SA21266_RS10305 or SA21266_RS08825.
- 2-Acyl-sn-glycero-3-phosphoglycerol (n-C18:0) + H2O -> Glycerophosphoglycerol + H+ + octadecanoate (n-C18:0) in the cytosol. Lysophospholipase L2 (2-acylglycerophosphoglycerol, n-C18:0) (EC 3.1.1.5), encoded by SA21266_RS10305 or SA21266_RS08825.
- 2-Acyl-sn-glycero-3-phosphoglycerol (n-C18:1) + H2O -> Glycerophosphoglycerol + H+ + octadecenoate (n-C18:1) in the cytosol. Lysophospholipase L2 (2-acylglycerophosphoglycerol, n-C18:1) (EC 3.1.1.5), encoded by SA21266_RS08825 or SA21266_RS10305.